AGORA2 Clostridioides difficile BI1: Alanine and aspartate metabolism
Organism: Clostridioides difficile BI1
12 reactions and 13 genes.

1. Alanine glyoxylate aminotransferase (irreversible), EC 2.6.1.44
   L-alanine + glyoxylate => Glycine + Pyruvate  (cytosol)
   Genes: unknown gene and CDBI1_04450

2. D-alanine--D-alanine ligase (EC 6.3.2.4)
   2 D-alanine + ATP => ADP + D-Alanyl-D-alanine + H+ + phosphate  (cytosol)

3. L-alanine dehydrogenase, EC 1.4.1.1
   L-alanine + H2O + NAD+ => H+ + NADH + Ammonium + Pyruvate  (cytosol)

4. Alanine Racemase, EC 5.1.1.1
   L-alanine <=> D-alanine  (cytosol)
   Genes: 699034.5.3479.peg

5. Argininosuccinate Lyase, EC 4.3.2.1
   N(omega)-(L-Arginino)succinate <=> L-arginine + Fumarate  (cytosol)
   Genes: 699034.5.1266_25.peg or 699034.5.2505_26.peg

6. Argininosuccinate Synthase, EC 6.3.4.5
   L-aspartate + ATP + L-citrulline => AMP + N(omega)-(L-Arginino)succinate + H+ + Diphosphate  (cytosol)
   Genes: 699034.5.1822_23.peg

7. Asparagine Synthase (Glutamine-Hydrolysing), EC 6.3.5.4
   L-aspartate + ATP + L-glutamine + H2O => AMP + L-asparagine + L-glutamate + H+ + Diphosphate  (cytosol)
   Genes: 699034.5.1660_12.peg or 699034.5.393_11.peg

8. L-Asparagine Amidohydrolase / Cyanoamino Acid Metabolism / Nitrogen Metabolism Ec:3.5.1.1 Ec:3.5.1.38
   L-asparagine + H2O => L-aspartate + Ammonium  (cytosol)
   Genes: 699034.5.2521_15.peg

9. asparagine synthetase, EC 6.3.1.1
   L-aspartate + ATP + Ammonium => AMP + L-asparagine + H+ + Diphosphate  (cytosol)
   Genes: 699034.5.2702.peg

10. L-aspartate 4-carboxy-lyase (L-alanine-forming), EC 4.1.1.12
   L-aspartate + H+ <=> L-alanine + CO2  (cytosol)
   Genes: 699034.5.2520.peg

11. L-aspartase, EC 4.3.1.1
   L-aspartate => Fumarate + Ammonium  (cytosol)

12. Aspartate Transaminase, EC 2.6.1.1
   2-Oxoglutarate + L-aspartate <=> L-glutamate + Oxaloacetate  (cytosol)
   Genes: 699034.5.124.peg or 699034.5.2373.peg or 699034.5.2844.peg